A KEGG organism pathway
Organism: Helicobacter pylori 83 (Prokaryotes > Bacteria > Campylobacterota > Helicobacter)
Projected from a reference pathway through KEGG orthologs, so not all of it need apply to this organism.

## Reaction sequence 1
Step 1: D-Fructose 6-phosphate + D-Glyceraldehyde 3-phosphate <=> D-Erythrose 4-phosphate + D-Xylulose 5-phosphate (R01067, EC 2.2.1.1). Catalysed by transketolase: tkt (HMPREF0462_0418).
Step 2: D-Erythrose 4-phosphate + D-Fructose 6-phosphate <=> Sedoheptulose 7-phosphate + D-Glyceraldehyde 3-phosphate. Sedoheptulose 7-phosphate + D-Glyceraldehyde 3-phosphate <=> D-Erythrose 4-phosphate + D-Fructose 6-phosphate (R08575, EC 2.2.1.2). Catalysed by transaldolase: tal (HMPREF0462_1478).
Step 3: Sedoheptulose 7-phosphate + D-Glyceraldehyde 3-phosphate <=> D-Ribose 5-phosphate + D-Xylulose 5-phosphate (R01641, EC 2.2.1.1). Catalysed by transketolase: tkt.
Step 4: D-Xylulose 5-phosphate <=> D-Ribulose 5-phosphate. D-Ribulose 5-phosphate <=> D-Xylulose 5-phosphate (R01529, EC 5.1.3.1). Catalysed by ribulose-phosphate 3-epimerase: rpe (HMPREF0462_1550).
Step 5: D-Ribulose 5-phosphate <=> D-Ribose 5-phosphate. D-Ribose 5-phosphate <=> D-Ribulose 5-phosphate (R01056, EC 5.3.1.6). Catalysed by ribose 5-phosphate isomerase B: rpiB (HMPREF0462_0842).

## Reaction sequence 2
Step 1: beta-D-Glucose 6-phosphate => D-Glucono-1,5-lactone 6-phosphate. beta-D-Glucose 6-phosphate + NADP+ <=> D-Glucono-1,5-lactone 6-phosphate + NADPH + H+ (R02736, EC 1.1.1.363, 1.1.1.49). Catalysed by glucose-6-phosphate 1-dehydrogenase: zwf (HMPREF0462_1113).
Step 2: D-Glucono-1,5-lactone 6-phosphate => 6-Phospho-D-gluconate. D-Glucono-1,5-lactone 6-phosphate + H2O <=> 6-Phospho-D-gluconate (R02035, EC 3.1.1.31). Catalysed by 6-phosphogluconolactonase: pgl (HMPREF0462_1114).
Step 3: 6-Phospho-D-gluconate => 2-Dehydro-3-deoxy-6-phospho-D-gluconate. 6-Phospho-D-gluconate <=> 2-Dehydro-3-deoxy-6-phospho-D-gluconate + H2O (R02036, EC 4.2.1.12). Catalysed by phosphogluconate dehydratase: edd (HMPREF0462_1112).
Step 4: 2-Dehydro-3-deoxy-6-phospho-D-gluconate <=> D-Glyceraldehyde 3-phosphate + Pyruvate (R05605, EC 4.1.2.14). Catalysed by 2-dehydro-3-deoxyphosphogluconate aldolase / (4S)-4-hydroxy-2-oxoglutarate aldolase: eda (HMPREF0462_1111).

## Reaction sequence 3
Step 1: Oxaloacetate + Acetyl-CoA <=> Citrate. Citrate + CoA <=> Acetyl-CoA + H2O + Oxaloacetate (R00351, EC 2.3.3.1). Catalysed by citrate synthase: gltA (HMPREF0462_1376).
Step 2: Citrate => Isocitrate. Citrate <=> cis-Aconitate + H2O (R01325, EC 4.2.1.3). Catalysed by aconitate hydratase 2 / 2-methylisocitrate dehydratase: acnB (HMPREF0462_0628). Then: Isocitrate <=> cis-Aconitate + H2O (R01900, EC 4.2.1.3). Catalysed by aconitate hydratase 2 / 2-methylisocitrate dehydratase: acnB. Alternatively: Citrate <=> Isocitrate (R01324, EC 4.2.1.3). Catalysed by aconitate hydratase 2 / 2-methylisocitrate dehydratase: acnB.
Step 3: Isocitrate => 2-Oxoglutarate. Isocitrate + NADP+ <=> Oxalosuccinate + NADPH + H+ (R01899, EC 1.1.1.42). Catalysed by isocitrate dehydrogenase: icd (HMPREF0462_1375). Then: Oxalosuccinate <=> 2-Oxoglutarate + CO2 (R00268, EC 1.1.1.42). Catalysed by isocitrate dehydrogenase: icd. Alternatively: Isocitrate + NADP+ <=> 2-Oxoglutarate + CO2 + NADPH + H+ (R00267, EC 1.1.1.42). Catalysed by isocitrate dehydrogenase: icd.

## Reaction sequence 4
Step 1: L-Serine => O-Acetyl-L-serine. L-Serine + Acetyl-CoA <=> O-Acetyl-L-serine + CoA (R00586, EC 2.3.1.30). Catalysed by serine O-acetyltransferase: cysE (HMPREF0462_1223).
Step 2: O-Acetyl-L-serine + Hydrogen sulfide => L-Cysteine. O-Acetyl-L-serine + Hydrogen sulfide <=> L-Cysteine + Acetate (R00897, EC 2.5.1.47). Catalysed by cysteine synthase: HMPREF0462_0162.

## Reaction sequence 5 (genes listed for only part of it)
Step 1: CO2 + D-Ribulose 1,5-bisphosphate => 3-Phospho-D-glycerate. Reaction R00024. No gene is listed for this step.
Step 2: 3-Phospho-D-glycerate <=> 3-Phospho-D-glyceroyl phosphate. ATP + 3-Phospho-D-glycerate <=> ADP + 3-Phospho-D-glyceroyl phosphate (R01512, EC 2.7.2.3). Catalysed by phosphoglycerate kinase: pgk (HMPREF0462_0061).
Step 3: 3-Phospho-D-glyceroyl phosphate <=> D-Glyceraldehyde 3-phosphate. D-Glyceraldehyde 3-phosphate + Orthophosphate + NAD+ <=> 3-Phospho-D-glyceroyl phosphate + NADH + H+ (R01061, EC 1.2.1.12). Catalysed by glyceraldehyde 3-phosphate dehydrogenase (phosphorylating): gap (HMPREF0462_0060), gap (HMPREF0462_0972).
Step 4: D-Glyceraldehyde 3-phosphate <=> Glycerone phosphate (R01015, EC 5.3.1.1). Catalysed by triosephosphate isomerase (TIM): tpiA (HMPREF0462_0247).
Step 5: D-Glyceraldehyde 3-phosphate + Glycerone phosphate <=> D-Fructose 1,6-bisphosphate. D-Fructose 1,6-bisphosphate <=> Glycerone phosphate + D-Glyceraldehyde 3-phosphate (R01068, EC 4.1.2.13). Catalysed by fructose-bisphosphate aldolase, class II: fba (HMPREF0462_0231).
Step 6: D-Fructose 1,6-bisphosphate => D-Fructose 6-phosphate. D-Fructose 1,6-bisphosphate + H2O <=> D-Fructose 6-phosphate + Orthophosphate (R00762, EC 3.1.3.11). Catalysed by fructose-1,6-bisphosphatase I: fbp (HMPREF0462_1551).
Step 7: D-Fructose 6-phosphate + D-Glyceraldehyde 3-phosphate <=> D-Erythrose 4-phosphate + D-Xylulose 5-phosphate. Reaction R01067 (tkt), as in step 1 of reaction sequence 1.
Step 8: D-Erythrose 4-phosphate + Glycerone phosphate => Sedoheptulose 1,7-bisphosphate. Sedoheptulose 1,7-bisphosphate <=> Glycerone phosphate + D-Erythrose 4-phosphate (R01829, EC 4.1.2.13). Catalysed by fructose-bisphosphate aldolase, class II: fba.
Step 9: From the product of step 7: D-Erythrose 4-phosphate + D-Fructose 6-phosphate <=> Sedoheptulose 7-phosphate + D-Glyceraldehyde 3-phosphate. Reaction R08575 (tal), as in step 2 of reaction sequence 1.
Step 10: From the product of step 8: Sedoheptulose 1,7-bisphosphate => Sedoheptulose 7-phosphate. Reaction R01845. No gene is listed for this step.
Step 11: Sedoheptulose 7-phosphate + D-Glyceraldehyde 3-phosphate <=> D-Ribose 5-phosphate + D-Xylulose 5-phosphate. Reaction R01641 (tkt), as in step 3 of reaction sequence 1.
Step 12: D-Ribose 5-phosphate <=> D-Ribulose 5-phosphate. Reaction R01056 (rpiB), as in step 5 of reaction sequence 1.
Step 13: From the product of step 11: D-Xylulose 5-phosphate <=> D-Ribulose 5-phosphate. Reaction R01529 (rpe), as in step 4 of reaction sequence 1.
Step 14: D-Ribulose 5-phosphate => D-Ribulose 1,5-bisphosphate. Reaction R01523. No gene is listed for this step.

## Reaction sequence 6 (genes listed for only part of it)
Step 1: beta-D-Glucose 6-phosphate => D-Glucono-1,5-lactone 6-phosphate. Reaction R02736 (zwf), as in step 1 of reaction sequence 2. Alternatively: beta-D-Glucose 6-phosphate + NAD+ <=> D-Glucono-1,5-lactone 6-phosphate + NADH + H+ (R10907, EC 1.1.1.363). Catalysed by glucose-6-phosphate 1-dehydrogenase: zwf.
Step 2: D-Glucono-1,5-lactone 6-phosphate => 6-Phospho-D-gluconate. Reaction R02035 (pgl), as in step 2 of reaction sequence 2.
Step 3: 6-Phospho-D-gluconate => D-Ribulose 5-phosphate. Reaction R01528 or R10221. No gene is listed for this step.
Step 4: D-Ribulose 5-phosphate <=> D-Xylulose 5-phosphate. Reaction R01529 (rpe), as in step 4 of reaction sequence 1.
Step 5: From the product of step 3: D-Ribulose 5-phosphate <=> D-Ribose 5-phosphate. Reaction R01056 (rpiB), as in step 5 of reaction sequence 1.
Step 6: D-Ribose 5-phosphate + D-Xylulose 5-phosphate <=> Sedoheptulose 7-phosphate + D-Glyceraldehyde 3-phosphate. Reaction R01641 (tkt), as in step 3 of reaction sequence 1.
Step 7: Sedoheptulose 7-phosphate + D-Glyceraldehyde 3-phosphate <=> D-Erythrose 4-phosphate + D-Fructose 6-phosphate. Reaction R08575 (tal), as in step 2 of reaction sequence 1.
Step 8: D-Erythrose 4-phosphate + D-Xylulose 5-phosphate <=> D-Fructose 6-phosphate + D-Glyceraldehyde 3-phosphate. Reaction R01067 (tkt), as in step 1 of reaction sequence 1.
Step 9: D-Fructose 6-phosphate <=> alpha-D-Glucose 6-phosphate. alpha-D-Glucose 6-phosphate <=> D-Fructose 6-phosphate (R13199, EC 5.3.1.9). Catalysed by glucose-6-phosphate isomerase: pgi (HMPREF0462_1179).
Step 10: alpha-D-Glucose 6-phosphate <=> beta-D-Glucose 6-phosphate (R02739, EC 5.3.1.9). Catalysed by glucose-6-phosphate isomerase: pgi.

## Reaction sequence 7 (genes listed for only part of it)
Step 1: alpha-D-Glucose => alpha-D-Glucose 6-phosphate. ATP + alpha-D-Glucose <=> ADP + alpha-D-Glucose 6-phosphate (R01786, EC 2.7.1.2). Catalysed by glucokinase: glk (HMPREF0462_1115).
Step 2: alpha-D-Glucose 6-phosphate <=> D-Fructose 6-phosphate. Reaction R13199 (pgi), as in step 9 of reaction sequence 6.
Step 3: D-Fructose 6-phosphate => D-Fructose 1,6-bisphosphate. Reaction R00756 or R05805. No gene is listed for this step.
Step 4: D-Fructose 1,6-bisphosphate <=> Glycerone phosphate + D-Glyceraldehyde 3-phosphate. Reaction R01068 (fba), as in step 5 of reaction sequence 5.
Step 5: Glycerone phosphate <=> D-Glyceraldehyde 3-phosphate. Reaction R01015 (tpiA), as in step 4 of reaction sequence 5.
Step 6: D-Glyceraldehyde 3-phosphate <=> 3-Phospho-D-glyceroyl phosphate. Reaction R01061 (gap), as in step 3 of reaction sequence 5.
Step 7: 3-Phospho-D-glyceroyl phosphate <=> 3-Phospho-D-glycerate. Reaction R01512 (pgk), as in step 2 of reaction sequence 5.
Step 8: 3-Phospho-D-glycerate <=> 2-Phospho-D-glycerate. 2-Phospho-D-glycerate <=> 3-Phospho-D-glycerate (R01518, EC 5.4.2.12). Catalysed by 2,3-bisphosphoglycerate-independent phosphoglycerate mutase: gpmI (HMPREF0462_1029).
Step 9: 2-Phospho-D-glycerate <=> Phosphoenolpyruvate. 2-Phospho-D-glycerate <=> Phosphoenolpyruvate + H2O (R00658, EC 4.2.1.11). Catalysed by enolase 1/2/3: eno (HMPREF0462_0208).
Step 10: Phosphoenolpyruvate => Pyruvate. Reaction R00200. No gene is listed for this step.

## Reaction sequence 8 (genes listed for only part of it)
Step 1: Acetyl-CoA + Oxaloacetate <=> Citrate. Reaction R00351 (gltA), as in step 1 of reaction sequence 3.
Step 2: Citrate => Isocitrate. Reaction R01325 (acnB), as in step 2 of reaction sequence 3. Then: Reaction R01900 (acnB), as in step 2 of reaction sequence 3. Alternatively: Reaction R01324 (acnB), as in step 2 of reaction sequence 3.
Step 3: Isocitrate => 2-Oxoglutarate. Reaction R01899 (icd), as in step 3 of reaction sequence 3. Then: Reaction R00268 (icd), as in step 3 of reaction sequence 3. Alternatively: Reaction R00267 (icd), as in step 3 of reaction sequence 3.
Step 4: 2-Oxoglutarate + Enzyme N6-(lipoyl)lysine => [Dihydrolipoyllysine-residue succinyltransferase] S-succinyldihydrolipoyllysine. Reaction R00621 then R03316 or R01700. No gene is listed for this step.
Step 5: [Dihydrolipoyllysine-residue succinyltransferase] S-succinyldihydrolipoyllysine => Succinyl-CoA + Enzyme N6-(dihydrolipoyl)lysine. Reaction R02570. No gene is listed for this step.
Step 6: Enzyme N6-(dihydrolipoyl)lysine => Enzyme N6-(lipoyl)lysine. Reaction R07618. No gene is listed for this step.
  Alternative to steps 4-5: 2-Oxoglutarate <=> Succinyl-CoA. 2 Reduced ferredoxin + Succinyl-CoA + CO2 + 2 H+ <=> 2 Oxidized ferredoxin + 2-Oxoglutarate + CoA (R01197, EC 1.2.7.11, 1.2.7.3). Catalysed by 2-oxoglutarate/2-oxoacid ferredoxin oxidoreductase subunit alpha: oorA (HMPREF0462_0825); 2-oxoglutarate/2-oxoacid ferredoxin oxidoreductase subunit beta: oorB (HMPREF0462_0824); 2-oxoglutarate ferredoxin oxidoreductase subunit delta: oorD (HMPREF0462_0826); 2-oxoglutarate ferredoxin oxidoreductase subunit gamma: oorC (HMPREF0462_0823).
Step 7: Succinyl-CoA <=> Succinate. Reaction R00405 or R00432 or R00727 or R10343. No gene is listed for this step.
Step 8: Succinate <=> Fumarate. Reaction R02164. No gene is listed for this step.
Step 9: Fumarate <=> (S)-Malate. (S)-Malate <=> Fumarate + H2O (R01082, EC 4.2.1.2). Catalysed by fumarate hydratase, class II: fumC (HMPREF0462_1338).
Step 10: (S)-Malate => Oxaloacetate. (S)-Malate + Quinone <=> Oxaloacetate + Hydroquinone (R00361, EC 1.1.5.4). Catalysed by malate dehydrogenase (quinone): mqo (HMPREF0462_0139).

## Reaction sequence 9 (genes listed for only part of it)
Step 1: 3-Phospho-D-glycerate => 3-Phosphonooxypyruvate. 3-Phospho-D-glycerate + NAD+ <=> 3-Phosphonooxypyruvate + NADH + H+ (R01513, EC 1.1.1.95). Catalysed by D-3-phosphoglycerate dehydrogenase / 2-oxoglutarate reductase: serA (HMPREF0462_1071).
Step 2: 3-Phosphonooxypyruvate => O-Phospho-L-serine. Reaction R04173. No gene is listed for this step.
Step 3: O-Phospho-L-serine => L-Serine. O-Phospho-L-serine + H2O <=> L-Serine + Orthophosphate (R00582, EC 3.1.3.3). Catalysed by phosphoserine phosphatase: serB (HMPREF0462_0711).

## Further reactions
  Acetyl-CoA => Malonyl-CoA. ATP + Acetyl-CoA + HCO3- <=> ADP + Orthophosphate + Malonyl-CoA (R00742, EC 6.4.1.2). Catalysed by acetyl-CoA carboxylase, biotin carboxylase subunit: accC (HMPREF0462_1098); acetyl-CoA carboxylase carboxyl transferase subunit alpha: accA (HMPREF0462_0858); acetyl-CoA carboxylase carboxyl transferase subunit beta: accD (HMPREF0462_1004); acetyl-CoA carboxylase biotin carboxyl carrier protein: accB (HMPREF0462_1097).
  Acetoacetyl-CoA <=> Acetyl-CoA. 2 Acetyl-CoA <=> CoA + Acetoacetyl-CoA (R00238, EC 2.3.1.9). Catalysed by acetyl-CoA C-acetyltransferase: HMPREF0462_0751.
  Acetyl-CoA <=> Pyruvate. 2 Reduced ferredoxin + Acetyl-CoA + CO2 + 2 H+ <=> 2 Oxidized ferredoxin + Pyruvate + CoA (R01196, EC 1.2.7.1, 1.2.7.11). Catalysed by pyruvate ferredoxin oxidoreductase alpha subunit: porA (HMPREF0462_1123); pyruvate ferredoxin oxidoreductase beta subunit: HMPREF0462_1124; pyruvate ferredoxin oxidoreductase delta subunit: porD (HMPREF0462_1122); pyruvate ferredoxin oxidoreductase gamma subunit: HMPREF0462_1121; 2-oxoglutarate/2-oxoacid ferredoxin oxidoreductase subunit alpha: oorA; 2-oxoglutarate/2-oxoacid ferredoxin oxidoreductase subunit beta: oorB.
  Pyruvate => Phosphoenolpyruvate. ATP + Pyruvate + H2O <=> AMP + Phosphoenolpyruvate + Orthophosphate (R00199, EC 2.7.9.2). Catalysed by pyruvate, water dikinase: ppsA (HMPREF0462_0174).
  Acetyl-CoA <=> Pyruvate. Pyruvate + CoA + Oxidized flavodoxin <=> Acetyl-CoA + CO2 + Reduced flavodoxin (R10866, EC 1.2.8.1). Catalysed by pyruvate synthase (flavodoxin) subunit D: porD.
  Hydrogen peroxide => Oxygen. 2 Hydrogen peroxide <=> Oxygen + 2 H2O (R00009, EC 1.11.1.6). Catalysed by catalase: HMPREF0462_0524, HMPREF0462_0533.
  Glycine => L-Serine. 5,10-Methylenetetrahydrofolate + Glycine + H2O <=> Tetrahydrofolate + L-Serine (R00945, EC 2.1.2.1). Catalysed by glycine hydroxymethyltransferase: glyA (HMPREF0462_0238).
  Acetate => Acetyl-CoA. ATP + Acetate + CoA <=> AMP + Diphosphate + Acetyl-CoA (R00235, EC 6.2.1.1). Catalysed by acetyl-CoA synthetase: acsA (HMPREF0462_0461).
  10-Formyltetrahydrofolate => 5,10-Methenyltetrahydrofolate. 5,10-Methenyltetrahydrofolate + H2O <=> 10-Formyltetrahydrofolate + H+ (R01655, EC 3.5.4.9). Catalysed by methylenetetrahydrofolate dehydrogenase (NADP+) / methenyltetrahydrofolate cyclohydrolase: folD (HMPREF0462_0839).
  5,10-Methenyltetrahydrofolate => 5,10-Methylenetetrahydrofolate. 5,10-Methylenetetrahydrofolate + NADP+ <=> 5,10-Methenyltetrahydrofolate + NADPH (R01220, EC 1.5.1.5). Catalysed by methylenetetrahydrofolate dehydrogenase (NADP+) / methenyltetrahydrofolate cyclohydrolase: folD.
  D-Ribose 5-phosphate <=> 5-Phospho-alpha-D-ribose 1-diphosphate. ATP + D-Ribose 5-phosphate <=> AMP + 5-Phospho-alpha-D-ribose 1-diphosphate (R01049, EC 2.7.6.1). Catalysed by ribose-phosphate pyrophosphokinase: prs (HMPREF0462_0668).
  (Z)-But-2-ene-1,2,3-tricarboxylate <=> (2S,3R)-3-Hydroxybutane-1,2,3-tricarboxylate. (2S,3R)-3-Hydroxybutane-1,2,3-tricarboxylate <=> (Z)-But-2-ene-1,2,3-tricarboxylate + H2O (R04425, EC 4.2.1.99). Catalysed by aconitate hydratase 2 / 2-methylisocitrate dehydratase: acnB.
  alpha-D-Glucose 6-phosphate <=> beta-D-Fructose 6-phosphate (R02740, EC 5.3.1.9). Catalysed by glucose-6-phosphate isomerase: pgi.
  L-Serine => Ammonia + Pyruvate. L-Serine <=> Pyruvate + Ammonia (R00220, EC 4.3.1.17). Catalysed by L-serine dehydratase: HMPREF0462_0186.
  Formamide => Formate + Ammonia. Formamide + H2O <=> Formate + Ammonia (R00524, EC 3.5.1.49). Catalysed by formamidase: amiF (HMPREF0462_1252).

The pathway described above: Carbon metabolism - Helicobacter pylori 83
KEGG pathway hpx01200
Class: Pathway map

## Modules complete in this genome
  Cysteine biosynthesis, serine => cysteine (M00021)
  Citrate cycle, first carbon oxidation, oxaloacetate => 2-oxoglutarate (M00010)
  PRPP biosynthesis, ribose-5P => PRPP (M00005)
  Pentose phosphate pathway, non-oxidative phase, fructose-6P => ribose-5P (M00007)
  Entner-Doudoroff pathway, glucose-6P => glyceraldehyde-3P + pyruvate (M00008)
  Pyruvate oxidation, pyruvate => acetyl-CoA (M00307)
